One subsystem of AGORA2 Salmonella enterica subsp enterica serovar Enteritidis str 8b 1, a genome-scale metabolic model of Salmonella enterica subsp enterica serovar Enteritidis str 8b 1, version 2.01: 131 reactions and 11 genes.

1. 2-methylpropionyl-ACPmalonyl-[acyl-carrier-protein] C-acyltransferase (decarboxylating), EC 2.3.1.41
   2-methylpropionyl-ACP,isobutyryl-ACP + H+ + Malonyl-[acyl-carrier protein] -> 4-methyl-3-oxo-pentanoyl-ACP + acyl carrier protein + CO2  (cytosol)
   Genes: SEEE8B1_RS45365 and SEEE8B1_RS45385

2. 4-methyl-3-oxo-pentanoyl-ACPNADP+ oxidoreductase, EC 1.1.1.100
   4-methyl-3-oxo-pentanoyl-ACP + H+ + NADPH <-> 4-methyl-3-hydroxy-pentanoyl-ACP + NADP+  (cytosol)
   Genes: SEEE8B1_RS45375

3. 3-methylbutanoyl-ACPmalonyl-[acyl-carrier-protein] C-acyltransferase (decarboxylating), EC 2.3.1.41
   3-methylbutanoyl-ACP,isovaleryl-ACP + H+ + Malonyl-[acyl-carrier protein] -> 5-methyl-3-oxo-hexanoyl-ACP + acyl carrier protein + CO2  (cytosol)
   Genes: SEEE8B1_RS45385 and SEEE8B1_RS45365

4. 5-methyl-3-oxo-hexanoyl-ACPNADP+ oxidoreductase, EC 1.1.1.100
   5-methyl-3-oxo-hexanoyl-ACP + H+ + NADPH <-> 5-methyl-3-hydroxy-hexanoyl-ACP + NADP+  (cytosol)
   Genes: SEEE8B1_RS45375

5. 5-methyl-3-hydroxy-hexanoyl-ACP hydro-lyase, EC 4.2.1.59
   5-methyl-3-hydroxy-hexanoyl-ACP -> 5-methyl-trans-hex-2-enoyl-ACP + H2O  (cytosol)

6. 5-methyl-trans-hex-2-enoyl-ACPNAD+ oxidoreductase (A-specific), EC 1.3.1.9
   5-methyl-trans-hex-2-enoyl-ACP + H+ + NADH -> 5-methyl-hexanoyl-ACP + NAD+  (cytosol)
   Genes: SEEE8B1_RS28135

7. 5-methyl-hexanoyl-ACPmalonyl-[acyl-carrier-protein] C-acyltransferase (decarboxylating), EC 2.3.1.41
   5-methyl-hexanoyl-ACP + H+ + Malonyl-[acyl-carrier protein] -> 7-methyl-3-oxo-octanoyl-ACP + acyl carrier protein + CO2  (cytosol)
   Genes: SEEE8B1_RS45385 and SEEE8B1_RS45365

8. 7-methyl-3-oxo-octanoyl-ACPNADP+ oxidoreductase, EC 1.1.1.100
   7-methyl-3-oxo-octanoyl-ACP + H+ + NADPH <-> 7-methyl-3-hydroxy-octanoyl-ACP + NADP+  (cytosol)
   Genes: SEEE8B1_RS45375

9. 7-methyl-3-hydroxy-octanoyl-ACP hydro-lyase, EC 4.2.1.59
   7-methyl-3-hydroxy-octanoyl-ACP -> 7-methyl-trans-oct-2-enoyl-ACP + H2O  (cytosol)

10. 7-methyl-trans-oct-2-enoyl-ACPNAD+ oxidoreductase (A-specific), EC 1.3.1.9
   7-methyl-trans-oct-2-enoyl-ACP + H+ + NADH -> 7-methyl-octanoyl-ACP + NAD+  (cytosol)
   Genes: SEEE8B1_RS28135

11. 7-methyl-octanoyl-ACPmalonyl-[acyl-carrier-protein] C-acyltransferase (decarboxylating), EC 2.3.1.41
   7-methyl-octanoyl-ACP + H+ + Malonyl-[acyl-carrier protein] -> 9-methyl-3-oxo-decanoyl-ACP + acyl carrier protein + CO2  (cytosol)
   Genes: SEEE8B1_RS45365 and SEEE8B1_RS45385

12. 9-methyl-3-oxo-decanoyl-ACPNADP+ oxidoreductase, EC 1.1.1.100
   9-methyl-3-oxo-decanoyl-ACP + H+ + NADPH <-> 9-methyl-3-hydroxy-decanoyl-ACP + NADP+  (cytosol)
   Genes: SEEE8B1_RS45375

13. 9-methyl-3-hydroxy-decanoyl-ACP hydro-lyase, EC 4.2.1.59
   9-methyl-3-hydroxy-decanoyl-ACP -> 9-methyl-trans-dec-2-enoyl-ACP + H2O  (cytosol)

14. 9-methyl-trans-dec-2-enoyl-ACPNAD+ oxidoreductase (A-specific), EC 1.3.1.9
   9-methyl-trans-dec-2-enoyl-ACP + H+ + NADH -> 9-methyl-decanoyl-ACP + NAD+  (cytosol)
   Genes: SEEE8B1_RS28135

15. 9-methyl-decanoyl-ACPmalonyl-[acyl-carrier-protein] C-acyltransferase (decarboxylating), EC 2.3.1.41
   9-methyl-decanoyl-ACP + H+ + Malonyl-[acyl-carrier protein] -> 11-methyl-3-oxo-dodecanoyl-ACP + acyl carrier protein + CO2  (cytosol)
   Genes: SEEE8B1_RS45365 and SEEE8B1_RS45385

16. 11-methyl-3-oxo-dodecanoyl-ACPNADP+ oxidoreductase, EC 1.1.1.100
   11-methyl-3-oxo-dodecanoyl-ACP + H+ + NADPH <-> 11-methyl-3-hydroxy-dodecanoyl-ACP + NADP+  (cytosol)
   Genes: SEEE8B1_RS45375

17. 11-methyl-3-hydroxy-dodecanoyl-ACP hydro-lyase, EC 4.2.1.59
   11-methyl-3-hydroxy-dodecanoyl-ACP -> 11-methyl-trans-dodec-2-enoyl-ACP + H2O  (cytosol)

18. 11-methyl-trans-dodec-2-enoyl-ACPNAD+ oxidoreductase (A-specific), EC 1.3.1.9
   11-methyl-trans-dodec-2-enoyl-ACP + H+ + NADH -> 11-methyl-dodecanoyl-ACP + NAD+  (cytosol)
   Genes: SEEE8B1_RS28135

19. 11-methyl-dodecanoyl-ACPmalonyl-[acyl-carrier-protein] C-acyltransferase (decarboxylating), EC 2.3.1.41
   11-methyl-dodecanoyl-ACP + H+ + Malonyl-[acyl-carrier protein] -> 13-methyl-3-oxo-tetra-decanoyl-ACP + acyl carrier protein + CO2  (cytosol)
   Genes: SEEE8B1_RS45365 and SEEE8B1_RS45385

20. 13-methyl-3-oxo-tetra-decanoyl-ACPNADP+ oxidoreductase, EC 1.1.1.100
   13-methyl-3-oxo-tetra-decanoyl-ACP + H+ + NADPH <-> 13-methyl-3-hydroxy-tetra-decanoyl-ACP + NADP+  (cytosol)
   Genes: SEEE8B1_RS45375

21. 13-methyl-3-hydroxy-tetra-decanoyl-ACP hydro-lyase, EC 4.2.1.59
   13-methyl-3-hydroxy-tetra-decanoyl-ACP -> 13-methyl-trans-tetra-dec-2-enoyl-ACP + H2O  (cytosol)

22. 13-methyl-trans-tetra-dec-2-enoyl-ACPNAD+ oxidoreductase (A-specific), EC 1.3.1.9
   13-methyl-trans-tetra-dec-2-enoyl-ACP + H+ + NADH -> 13-methyl-tetra-decanoyl-ACP + NAD+  (cytosol)
   Genes: SEEE8B1_RS28135

23. 13-methyl-tetra-decanoyl-ACPmalonyl-[acyl-carrier-protein] C-acyltransferase (decarboxylating), EC 2.3.1.41
   13-methyl-tetra-decanoyl-ACP + H+ + Malonyl-[acyl-carrier protein] -> 15-methyl-3-oxo-hexa-decanoyl-ACP + acyl carrier protein + CO2  (cytosol)
   Genes: SEEE8B1_RS45365 and SEEE8B1_RS45385

24. 15-methyl-3-oxo-hexa-decanoyl-ACPNADP+ oxidoreductase, EC 1.1.1.100
   15-methyl-3-oxo-hexa-decanoyl-ACP + H+ + NADPH <-> 15-methyl-3-hydroxy-hexa-decanoyl-ACP + NADP+  (cytosol)
   Genes: SEEE8B1_RS45375

25. 15-methyl-3-hydroxy-hexa-decanoyl-ACP hydro-lyase, EC 4.2.1.59
   15-methyl-3-hydroxy-hexa-decanoyl-ACP -> 15-methyl-trans-hexa-dec-2-enoyl-ACP + H2O  (cytosol)

26. 15-methyl-trans-hexa-dec-2-enoyl-ACPNAD+ oxidoreductase (A-specific), EC 1.3.1.9
   15-methyl-trans-hexa-dec-2-enoyl-ACP + H+ + NADH -> 15-methyl-hexa-decanoyl-ACP + NAD+  (cytosol)
   Genes: SEEE8B1_RS28135

27. 4-methyl-3-oxo-hexanoyl-ACPmalonyl-[acyl-carrier-protein] C-acyltransferase (decarboxylating), EC 2.3.1.41
   2-methylbutanoyl-ACP,2-methylbutyryl-ACP + H+ + Malonyl-[acyl-carrier protein] -> 4-methyl-3-oxo-hexanoyl-ACP + acyl carrier protein + CO2  (cytosol)
   Genes: SEEE8B1_RS45385 and SEEE8B1_RS45365

28. 4-methyl-3-oxo-hexanoyl-ACPNADP+ oxidoreductase, EC 1.1.1.100
   4-methyl-3-oxo-hexanoyl-ACP + H+ + NADPH <-> 4-methyl-3-hydroxy-hexanoyl-ACP + NADP+  (cytosol)
   Genes: SEEE8B1_RS45375

29. 4-methyl-3-hydroxy-hexanoyl-ACP hydro-lyase, EC 4.2.1.59
   4-methyl-3-hydroxy-hexanoyl-ACP -> 4-methyl-trans-hex-2-enoyl-ACP + H2O  (cytosol)

30. 4-methyl-trans-hex-2-enoyl-ACPNAD+ oxidoreductase (A-specific), EC 1.3.1.9
   4-methyl-trans-hex-2-enoyl-ACP + H+ + NADH -> 4-methyl-hexanoyl-ACP + NAD+  (cytosol)
   Genes: SEEE8B1_RS28135

31. 4-methyl-hexanoyl-ACPmalonyl-[acyl-carrier-protein] C-acyltransferase (decarboxylating), EC 2.3.1.41
   4-methyl-hexanoyl-ACP + H+ + Malonyl-[acyl-carrier protein] -> 6-methyl-3-oxo-octanoyl-ACP + acyl carrier protein + CO2  (cytosol)
   Genes: SEEE8B1_RS45365 and SEEE8B1_RS45385

32. 6-methyl-3-oxo-octanoyl-ACPNADP+ oxidoreductase, EC 1.1.1.100
   6-methyl-3-oxo-octanoyl-ACP + H+ + NADPH <-> 6-methyl-3-hydroxy-octanoyl-ACP + NADP+  (cytosol)
   Genes: SEEE8B1_RS45375

33. 6-methyl-3-hydroxy-octanoyl-ACP hydro-lyase, EC 4.2.1.59
   6-methyl-3-hydroxy-octanoyl-ACP -> 6-methyl-trans-oct-2-enoyl-ACP + H2O  (cytosol)

34. 6-methyl-trans-oct-2-enoyl-ACPNAD+ oxidoreductase (A-specific), EC 1.3.1.9
   6-methyl-trans-oct-2-enoyl-ACP + H+ + NADH -> 6-methyl-octanoyl-ACP + NAD+  (cytosol)
   Genes: SEEE8B1_RS28135

35. 6-methyl-octanoyl-ACPmalonyl-[acyl-carrier-protein] C-acyltransferase (decarboxylating), EC 2.3.1.41
   6-methyl-octanoyl-ACP + H+ + Malonyl-[acyl-carrier protein] -> 8-methyl-3-oxo-decanoyl-ACP + acyl carrier protein + CO2  (cytosol)
   Genes: SEEE8B1_RS45385 and SEEE8B1_RS45365

36. 8-methyl-3-oxo-decanoyl-ACPNADP+ oxidoreductase, EC 1.1.1.100
   8-methyl-3-oxo-decanoyl-ACP + H+ + NADPH <-> 8-methyl-3-hydroxy-decanoyl-ACP + NADP+  (cytosol)
   Genes: SEEE8B1_RS45375

37. 8-methyl-3-hydroxy-decanoyl-ACP hydro-lyase, EC 4.2.1.59
   8-methyl-3-hydroxy-decanoyl-ACP -> 8-methyl-trans-dec-2-enoyl-ACP + H2O  (cytosol)

38. 8-methyl-trans-dec-2-enoyl-ACPNAD+ oxidoreductase (A-specific), EC 1.3.1.9
   8-methyl-trans-dec-2-enoyl-ACP + H+ + NADH -> 8-methyl-decanoyl-ACP + NAD+  (cytosol)
   Genes: SEEE8B1_RS28135

39. 8-methyl-decanoyl-ACPmalonyl-[acyl-carrier-protein] C-acyltransferase (decarboxylating), EC 2.3.1.41
   8-methyl-decanoyl-ACP + H+ + Malonyl-[acyl-carrier protein] -> 10-methyl-3-oxo-dodecanoyl-ACP + acyl carrier protein + CO2  (cytosol)
   Genes: SEEE8B1_RS45365 and SEEE8B1_RS45385

40. 10-methyl-3-oxo-dodecanoyl-ACPNADP+ oxidoreductase, EC 1.1.1.100
   10-methyl-3-oxo-dodecanoyl-ACP + H+ + NADPH <-> 10-methyl-3-hydroxy-dodecanoyl-ACP + NADP+  (cytosol)
   Genes: SEEE8B1_RS45375

41. 10-methyl-3-hydroxy-dodecanoyl-ACP hydro-lyase, EC 4.2.1.59
   10-methyl-3-hydroxy-dodecanoyl-ACP -> 10-methyl-trans-dodec-2-enoyl-ACP + H2O  (cytosol)

42. 10-methyl-trans-dodec-2-enoyl-ACPNAD+ oxidoreductase (A-specific), EC 1.3.1.9
   10-methyl-trans-dodec-2-enoyl-ACP + H+ + NADH -> 10-methyl-dodecanoyl-ACP + NAD+  (cytosol)
   Genes: SEEE8B1_RS28135

43. 10-methyl-dodecanoyl-ACPmalonyl-[acyl-carrier-protein] C-acyltransferase (decarboxylating), EC 2.3.1.41
   10-methyl-dodecanoyl-ACP + H+ + Malonyl-[acyl-carrier protein] -> 12-methyl-3-oxo-tetra-decanoyl-ACP + acyl carrier protein + CO2  (cytosol)
   Genes: SEEE8B1_RS45365 and SEEE8B1_RS45385

44. 12-methyl-3-oxo-tetra-decanoyl-ACPNADP+ oxidoreductase, EC 1.1.1.100
   12-methyl-3-oxo-tetra-decanoyl-ACP + H+ + NADPH <-> 12-methyl-3-hydroxy-tetra-decanoyl-ACP + NADP+  (cytosol)
   Genes: SEEE8B1_RS45375

45. 12-methyl-3-hydroxy-tetra-decanoyl-ACP hydro-lyase, EC 4.2.1.59
   12-methyl-3-hydroxy-tetra-decanoyl-ACP -> 12-methyl-trans-tetra-dec-2-enoyl-ACP + H2O  (cytosol)

46. 12-methyl-trans-tetra-dec-2-enoyl-ACPNAD+ oxidoreductase (A-specific), EC 1.3.1.9
   12-methyl-trans-tetra-dec-2-enoyl-ACP + H+ + NADH -> 12-methyl-tetra-decanoyl-ACP + NAD+  (cytosol)
   Genes: SEEE8B1_RS28135

47. 12-methyl-tetra-decanoyl-ACPmalonyl-[acyl-carrier-protein] C-acyltransferase (decarboxylating), EC 2.3.1.41
   12-methyl-tetra-decanoyl-ACP + H+ + Malonyl-[acyl-carrier protein] -> 14-methyl-3-oxo-hexa-decanoyl-ACP + acyl carrier protein + CO2  (cytosol)
   Genes: SEEE8B1_RS45385 and SEEE8B1_RS45365

48. 14-methyl-3-oxo-hexa-decanoyl-ACPNADP+ oxidoreductase, EC 1.1.1.100
   14-methyl-3-oxo-hexa-decanoyl-ACP + H+ + NADPH <-> 14-methyl-3-hydroxy-hexa-decanoyl-ACP + NADP+  (cytosol)
   Genes: SEEE8B1_RS45375

49. 14-methyl-3-hydroxy-hexa-decanoyl-ACP hydro-lyase, EC 4.2.1.59
   14-methyl-3-hydroxy-hexa-decanoyl-ACP -> 14-methyl-trans-hexa-dec-2-enoyl-ACP + H2O  (cytosol)

50. 14-methyl-trans-hexa-dec-2-enoyl-ACPNAD+ oxidoreductase (A-specific), EC 1.3.1.9
   14-methyl-trans-hexa-dec-2-enoyl-ACP + H+ + NADH -> 14-methyl-hexa-decanoyl-ACP + NAD+  (cytosol)
   Genes: SEEE8B1_RS28135

51. 10-methyl-trans-undec-2-enoyl-ACPNAD+ oxidoreductase (A-specific), EC 1.3.1.9
   10-methyl-trans-undec-2-enoyl-ACP + H+ + NADH -> 10-methyl-undecanoyl-ACP + NAD+  (cytosol)
   Genes: SEEE8B1_RS28135

52. 10-methyl-undecanoyl-ACPmalonyl-[acyl-carrier-protein] C-acyltransferase (decarboxylating), EC 2.3.1.41
   10-methyl-undecanoyl-ACP + H+ + Malonyl-[acyl-carrier protein] -> 12-methyl-3-oxo-tridecanoyl-ACP + acyl carrier protein + CO2  (cytosol)
   Genes: SEEE8B1_RS45365 and SEEE8B1_RS45385

53. 12-methyl-3-oxo-tridecanoyl-ACPNADP+ oxidoreductase, EC 1.1.1.100
   12-methyl-3-oxo-tridecanoyl-ACP + H+ + NADPH <-> 12-methyl-3-hydroxy-tridecanoyl-ACP + NADP+  (cytosol)
   Genes: SEEE8B1_RS45375

54. 12-methyl-trans-tridec-2-enoyl-ACPNAD+ oxidoreductase (A-specific), EC 1.3.1.9
   12-methyl-trans-tridec-2-enoyl-ACP + H+ + NADH -> 12-methyl-tridecanoyl-ACP + NAD+  (cytosol)
   Genes: SEEE8B1_RS28135

55. 12-methyl-tridecanoyl-ACPmalonyl-[acyl-carrier-protein] C-acyltransferase (decarboxylating), EC 2.3.1.41
   12-methyl-tridecanoyl-ACP + H+ + Malonyl-[acyl-carrier protein] -> 14-methyl-3-oxo-pentadecanoyl-ACP + acyl carrier protein + CO2  (cytosol)
   Genes: SEEE8B1_RS45385 and SEEE8B1_RS45365

56. 14-methyl-3-oxo-pentadecanoyl-ACPNADP+ oxidoreductase, EC 1.1.1.100
   14-methyl-3-oxo-pentadecanoyl-ACP + H+ + NADPH <-> 14-methyl-3-hydroxy-pentadecanoyl-ACP + NADP+  (cytosol)
   Genes: SEEE8B1_RS45375

57. 14-methyl-trans-pentadec-2-enoyl-ACPNAD+ oxidoreductase (A-specific), EC 1.3.1.9
   14-methyl-trans-pentadec-2-enoyl-ACP + H+ + NADH -> 14-methyl-pentadecanoyl-ACP + NAD+  (cytosol)
   Genes: SEEE8B1_RS28135

58. 4-methyl-trans-pent-2-enoyl-ACPNAD+ oxidoreductase (A-specific), EC 1.3.1.9
   4-methyl-trans-pent-2-enoyl-ACP + H+ + NADH -> 4-methyl-pentanoyl-ACP + NAD+  (cytosol)
   Genes: SEEE8B1_RS28135

59. 4-methyl-pentanoyl-ACPmalonyl-[acyl-carrier-protein] C-acyltransferase (decarboxylating), EC 2.3.1.41
   4-methyl-pentanoyl-ACP + H+ + Malonyl-[acyl-carrier protein] -> 6-methyl-3-oxo-heptanoyl-ACP + acyl carrier protein + CO2  (cytosol)
   Genes: SEEE8B1_RS45365 and SEEE8B1_RS45385

60. 6-methyl-3-oxo-heptanoyl-ACPNADP+ oxidoreductase, EC 1.1.1.100
   6-methyl-3-oxo-heptanoyl-ACP + H+ + NADPH <-> 6-methyl-3-hydroxy-heptanoyl-ACP + NADP+  (cytosol)
   Genes: SEEE8B1_RS45375

61. 6-methyl-trans-hept-2-enoyl-ACPNAD+ oxidoreductase (A-specific), EC 1.3.1.9
   6-methyl-trans-hept-2-enoyl-ACP + H+ + NADH -> 6-methyl-heptanoyl-ACP + NAD+  (cytosol)
   Genes: SEEE8B1_RS28135

62. 6-methyl-heptanoyl-ACPmalonyl-[acyl-carrier-protein] C-acyltransferase (decarboxylating), EC 2.3.1.41
   6-methyl-heptanoyl-ACP + H+ + Malonyl-[acyl-carrier protein] -> 8-methyl-3-oxo-nonanoyl-ACP + acyl carrier protein + CO2  (cytosol)
   Genes: SEEE8B1_RS45365 and SEEE8B1_RS45385

63. 8-methyl-3-oxo-nonanoyl-ACPNADP+ oxidoreductase, EC 1.1.1.100
   8-methyl-3-oxo-nonanoyl-ACP + H+ + NADPH <-> 8-methyl-3-hydroxy-nonanoyl-ACP + NADP+  (cytosol)
   Genes: SEEE8B1_RS45375

64. 8-methyl-trans-non-2-enoyl-ACPNAD+ oxidoreductase (A-specific), EC 1.3.1.9
   8-methyl-trans-non-2-enoyl-ACP + H+ + NADH -> 8-methyl-nonanoyl-ACP + NAD+  (cytosol)
   Genes: SEEE8B1_RS28135

65. 8-methyl-nonanoyl-ACPmalonyl-[acyl-carrier-protein] C-acyltransferase (decarboxylating), EC 2.3.1.41
   8-methyl-nonanoyl-ACP + H+ + Malonyl-[acyl-carrier protein] -> 10-methyl-3-oxo-undecanoyl-ACP + acyl carrier protein + CO2  (cytosol)
   Genes: SEEE8B1_RS45385 and SEEE8B1_RS45365

66. 10-methyl-3-oxo-undecanoyl-ACPNADP+ oxidoreductase, EC 1.1.1.100
   10-methyl-3-oxo-undecanoyl-ACP + H+ + NADPH <-> 10-methyl-3-hydroxy-undecanoyl-ACP + NADP+  (cytosol)
   Genes: SEEE8B1_RS45375

67. 3-hydroxyacyl-CoA dehydratase (3-hydroxyisobutyryl-CoA), EC 4.2.1.17
   2-Methylprop-2-enoyl-CoA + H2O -> (S)-3-Hydroxyisobutyryl-CoA  (cytosol)
   Genes: SEEE8B1_RS24960 or SEEE8B1_RS33130

68. 2-Methylprop-2-enoyl-CoA (2-Methylbut-2-enoyl-CoA), EC 4.2.1.17
   2-methylcrotonoyl-CoA(4-) + H2O <-> (2S,3S)-3-hydroxy-2-methylbutanoyl-CoA(4-)  (cytosol)
   Genes: SEEE8B1_RS33130 or SEEE8B1_RS24960

69. 3-hydroxyacyl-CoA dehydrogenase (2-Methylacetoacetyl-CoA), EC 1.1.1.35
   (2S,3S)-3-hydroxy-2-methylbutanoyl-CoA(4-) + NAD+ <-> 2-methylacetoacetyl-CoA(4-) + H+ + NADH  (cytosol)
   Genes: ((SEEE8B1_RS24960 or SEEE8B1_RS33130) and unknown gene) or (SEEE8B1_RS33130 or SEEE8B1_RS24960)

70. Fatty-Acid- Coenzyme A Ligase (Tetradecanoate), EC 6.2.1.3
   ATP + CoA + tetradecanoate (n-C14:0) -> AMP + Diphosphate + Tetradecanoyl-CoA (n-C14:0CoA)  (cytosol)
   Genes: SEEE8B1_RS37750 or WP_000758418.1

71. C160 Fatty Acid Activation, EC 6.2.1.3
   ATP + CoA + Hexadecanoate (n-C16:0) -> AMP + Palmitoyl-CoA (n-C16:0CoA) + Diphosphate  (cytosol)
   Genes: WP_000758418.1 or SEEE8B1_RS37750

72. Fatty-Acid- Coenzyme A Ligase (Hexadecenoate)
   ATP + CoA + Hexadecenoate (n-C16:1) <-> AMP + Hexadecenoyl-CoA (n-C16:1CoA) + Diphosphate  (cytosol)
   Genes: WP_000758418.1 or SEEE8B1_RS37750

73. C180 Fatty Acid Activation, EC 6.2.1.3
   ATP + CoA + octadecanoate (n-C18:0) -> AMP + Diphosphate + Stearoyl-CoA (n-C18:0CoA)  (cytosol)
   Genes: SEEE8B1_RS37750 or WP_000758418.1

74. C181 Fatty Acid Activation, EC 6.2.1.3
   ATP + CoA + octadecenoate (n-C18:1) -> AMP + Octadecenoyl-CoA (n-C18:1CoA) + Diphosphate  (cytosol)
   Genes: SEEE8B1_RS37750 or WP_000758418.1

75. fatty-acid--CoA ligase (ANTEISO15), EC 6.2.1.3
   ATP + CoA + Fatty acid (Anteiso-C15:0) <-> fa4coa,Anteiso-C15:0 CoA Anteisopentadecanoyl-CoA + AMP + Diphosphate  (cytosol)
   Genes: SEEE8B1_RS37750 or WP_000758418.1

76. fatty-acid--CoA ligase (ANTEISO17), EC 6.2.1.3
   ATP + CoA + Fatty acid (Anteiso-C17:0) <-> fa12coa,Anteiso-C17:0 CoA Anteisoheptadecanoyl-CoA + AMP + Diphosphate  (cytosol)
   Genes: SEEE8B1_RS37750 or WP_000758418.1

77. fatty-acid--CoA ligase (ISO14), EC 6.2.1.3
   ATP + CoA + Fatty acid (Iso-C14:0) <-> AMP + fa1coa,Iso-C14:0 CoA Isotetradecanoyl-CoA + Diphosphate  (cytosol)
   Genes: WP_000758418.1 or SEEE8B1_RS37750

78. fatty-acid--CoA ligase (ISO15), EC 6.2.1.3
   ATP + CoA + Fatty acid (Iso-C15:0) <-> AMP + fa3coa,Iso-C15:0 CoA Isopentadecanoyl-CoA + Diphosphate  (cytosol)
   Genes: WP_000758418.1 or SEEE8B1_RS37750

79. fatty-acid--CoA ligase (ISO16), EC 6.2.1.3
   ATP + CoA + Fatty acid (iso-C16:0) <-> AMP + fa6coa,Iso-C16:0 CoA Isohexadecanoyl-CoA + Diphosphate  (cytosol)
   Genes: SEEE8B1_RS37750 or WP_000758418.1

80. fatty-acid--CoA ligase (ISO17), EC 6.2.1.3
   ATP + CoA + Fatty acid (Iso-C17:0) <-> AMP + fa11coa, Iso-C17:0 CoA Isoheptadecanoyl-CoA + Diphosphate  (cytosol)
   Genes: WP_000758418.1 or SEEE8B1_RS37750

81. 3-hydroxyacyl-CoA dehydrogenase (acetoacetyl-CoA), EC 1.1.1.35
   Acetoacetyl-CoA + H+ + NADH <-> (S)-3-hydroxybutanoyl-CoA(4-) + NAD+  (cytosol)
   Genes: (unknown gene and (SEEE8B1_RS24960 or SEEE8B1_RS33130)) or (SEEE8B1_RS33130 or SEEE8B1_RS24960)

82. 3-hydroxyacyl-CoA dehydratase (3-hydroxybutanoyl-CoA), EC 4.2.1.17
   (S)-3-hydroxybutanoyl-CoA(4-) <-> crotonoyl-CoA(4-) + H2O  (cytosol)
   Genes: SEEE8B1_RS24960 or SEEE8B1_RS33130

83. 3-hydroxyacyl-CoA dehydrogenase (3-oxohexanoyl-CoA), EC 1.1.1.35
   3-Oxohexanoyl-CoA + H+ + NADH <-> (S)-3-Hydroxyhexanoyl-CoA + NAD+  (cytosol)
   Genes: ((SEEE8B1_RS33130 or SEEE8B1_RS24960) and unknown gene) or (SEEE8B1_RS33130 or SEEE8B1_RS24960)

84. 3-hydroxyacyl-CoA dehydrogenase (3-oxooctanoyl-CoA), EC 1.1.1.35
   3-Oxooctanoyl-CoA + H+ + NADH <-> (S)-3-Hydroxyoctanoyl-CoA + NAD+  (cytosol)
   Genes: (unknown gene and (SEEE8B1_RS33130 or SEEE8B1_RS24960)) or (SEEE8B1_RS24960 or SEEE8B1_RS33130)

85. 3-hydroxyacyl-CoA dehydratase (3-hydroxyoctanoyl-CoA), EC 4.2.1.17
   (S)-3-Hydroxyoctanoyl-CoA <-> H2O + trans-Oct-2-enoyl-CoA  (cytosol)
   Genes: SEEE8B1_RS33130 or SEEE8B1_RS24960

86. 3-hydroxyacyl-CoA dehydrogenase (3-oxodecanoyl-CoA), EC 1.1.1.35
   3-Oxodecanoyl-CoA + H+ + NADH <-> (S)-3-Hydroxydecanoyl-CoA + NAD+  (cytosol)
   Genes: ((SEEE8B1_RS33130 or SEEE8B1_RS24960) and unknown gene) or (SEEE8B1_RS33130 or SEEE8B1_RS24960)

87. 3-hydroxyacyl-CoA dehydratase (3-hydroxydecanoyl-CoA), EC 4.2.1.17
   (S)-3-Hydroxydecanoyl-CoA <-> trans-Dec-2-enoyl-CoA + H2O  (cytosol)
   Genes: SEEE8B1_RS24960 or SEEE8B1_RS33130

88. 3-hydroxyacyl-CoA dehydrogenase (3-oxododecanoyl-CoA), EC 1.1.1.35
   3-Oxododecanoyl-CoA + H+ + NADH <-> (S)-3-Hydroxydodecanoyl-CoA + NAD+  (cytosol)
   Genes: (unknown gene and (SEEE8B1_RS33130 or SEEE8B1_RS24960)) or (SEEE8B1_RS33130 or SEEE8B1_RS24960)

89. 3-hydroxyacyl-CoA dehydratase (3-hydroxydodecanoyl-CoA), EC 4.2.1.17
   (S)-3-Hydroxydodecanoyl-CoA <-> trans-Dodec-2-enoyl-CoA + H2O  (cytosol)
   Genes: SEEE8B1_RS33130 or SEEE8B1_RS24960

90. 3-hydroxyacyl-CoA dehydrogenase (3-oxotetradecanoyl-CoA), EC 1.1.1.35
   3-Oxotetradecanoyl-CoA + H+ + NADH <-> (S)-3-Hydroxytetradecanoyl-CoA + NAD+  (cytosol)
   Genes: (unknown gene and (SEEE8B1_RS24960 or SEEE8B1_RS33130)) or (SEEE8B1_RS24960 or SEEE8B1_RS33130)

91. 3-hydroxyacyl-CoA dehydratase (3-hydroxytetradecanoyl-CoA), EC 4.2.1.17
   (S)-3-Hydroxytetradecanoyl-CoA <-> H2O + trans-Tetradec-2-enoyl-CoA  (cytosol)
   Genes: SEEE8B1_RS33130 or SEEE8B1_RS24960

92. 3-hydroxyacyl-CoA dehydrogenase (3-oxohexadecanoyl-CoA), EC 1.1.1.35
   3-oxopalmitoyl-CoA(4-) + H+ + NADH <-> (S)-3-Hydroxyhexadecanoyl-CoA + NAD+  (cytosol)
   Genes: ((SEEE8B1_RS33130 or SEEE8B1_RS24960) and unknown gene) or (SEEE8B1_RS24960 or SEEE8B1_RS33130)

93. 3-hydroxyacyl-CoA dehydratase (3-hydroxyhexadecanoyl-CoA), EC 4.2.1.17
   (S)-3-Hydroxyhexadecanoyl-CoA <-> H2O + trans-Hexadec-2-enoyl-CoA  (cytosol)
   Genes: SEEE8B1_RS24960 or SEEE8B1_RS33130

94. 3-hydroxyadipyl-CoA dehydrogenase (NADH), EC 1.1.1.35
   (3S)-3-Hydroxyadipyl-CoA + NAD+ -> H+ + NADH + 3-Oxoadipyl-CoA  (cytosol)
   Genes: ((SEEE8B1_RS33130 or SEEE8B1_RS24960) and unknown gene) or (SEEE8B1_RS24960 or SEEE8B1_RS33130)

95. beta-ketoacyl-ACP synthase, EC 2.3.1.41
   Acetyl-ACP + H+ + Malonyl-[acyl-carrier protein] -> acyl carrier protein + Acetoacetyl-ACP + CO2  (cytosol)
   Genes: (SEEE8B1_RS45385 and SEEE8B1_RS45365) or SEEE8B1_RS33180

96. 3-oxoacyl-[acyl-carrier-protein] reductase (n-C4:0), EC 1.1.1.100
   Acetoacetyl-ACP + H+ + NADPH <-> (3R)-3-Hydroxyacyl-[acyl-carrier protein] + NADP+  (cytosol)
   Genes: SEEE8B1_RS45375

97. 3-hydroxyacyl-[acyl-carrier-protein] dehydratase (n-C4:0), EC 4.2.1.59
   (3R)-3-Hydroxyacyl-[acyl-carrier protein] -> But-2-enoyl-[acyl-carrier protein] + H2O  (cytosol)

98. enoyl-[acyl-carrier-protein] reductase (NADH) (n-C4:0), EC 1.3.1.9
   But-2-enoyl-[acyl-carrier protein] + H+ + NADH -> Butyryl-ACP (n-C4:0ACP) + NAD+  (cytosol)
   Genes: SEEE8B1_RS28135

99. 3-oxoacyl-[acyl-carrier-protein] synthase (n-C6:0), EC 2.3.1.41
   Butyryl-ACP (n-C4:0ACP) + H+ + Malonyl-[acyl-carrier protein] -> 3-Oxohexanoyl-[acyl-carrier protein] + acyl carrier protein + CO2  (cytosol)
   Genes: (SEEE8B1_RS45385 and SEEE8B1_RS45365) or SEEE8B1_RS33180

100. 3-oxoacyl-[acyl-carrier-protein] reductase (n-C6:0), EC 1.1.1.100
   3-Oxohexanoyl-[acyl-carrier protein] + H+ + NADPH <-> (R)-3-Hydroxyhexanoyl-[acyl-carrier protein] + NADP+  (cytosol)
   Genes: SEEE8B1_RS45375

101. 3-hydroxyacyl-[acyl-carrier-protein] dehydratase (n-C6:0), EC 4.2.1.59
   (R)-3-Hydroxyhexanoyl-[acyl-carrier protein] -> H2O + trans-Hex-2-enoyl-[acyl-carrier protein]  (cytosol)

102. enoyl-[acyl-carrier-protein] reductase (NADH) (n-C6:0), EC 1.3.1.9
   H+ + NADH + trans-Hex-2-enoyl-[acyl-carrier protein] -> Hexanoyl-ACP (n-C6:0ACP) + NAD+  (cytosol)
   Genes: SEEE8B1_RS28135

103. 3-oxoacyl-[acyl-carrier-protein] synthase (n-C8:0), EC 2.3.1.41
   H+ + Hexanoyl-ACP (n-C6:0ACP) + Malonyl-[acyl-carrier protein] -> 3-Oxooctanoyl-[acyl-carrier protein] + acyl carrier protein + CO2  (cytosol)
   Genes: (SEEE8B1_RS45365 and SEEE8B1_RS45385) or SEEE8B1_RS33180

104. 3-oxoacyl-[acyl-carrier-protein] reductase (n-C8:0), EC 1.1.1.100
   3-Oxooctanoyl-[acyl-carrier protein] + H+ + NADPH <-> (R)-3-Hydroxyoctanoyl-[acyl-carrier protein] + NADP+  (cytosol)
   Genes: SEEE8B1_RS45375

105. 3-hydroxyacyl-[acyl-carrier-protein] dehydratase (n-C8:0), EC 4.2.1.59
   (R)-3-Hydroxyoctanoyl-[acyl-carrier protein] -> H2O + trans-Oct-2-enoyl-[acyl-carrier protein]  (cytosol)

106. enoyl-[acyl-carrier-protein] reductase (NADH) (n-C8:0), EC 1.3.1.9
   H+ + NADH + trans-Oct-2-enoyl-[acyl-carrier protein] -> NAD+ + Octanoyl-ACP (n-C8:0ACP)  (cytosol)
   Genes: SEEE8B1_RS28135

107. 3-oxoacyl-[acyl-carrier-protein] synthase (n-C10:0), EC 2.3.1.41
   H+ + Malonyl-[acyl-carrier protein] + Octanoyl-ACP (n-C8:0ACP) -> 3-Oxodecanoyl-[acyl-carrier protein] + acyl carrier protein + CO2  (cytosol)
   Genes: (SEEE8B1_RS45385 and SEEE8B1_RS45365) or SEEE8B1_RS33180

108. 3-oxoacyl-[acyl-carrier-protein] reductase (n-C10:0), EC 1.1.1.100
   3-Oxodecanoyl-[acyl-carrier protein] + H+ + NADPH <-> (R)-3-Hydroxydecanoyl-[acyl-carrier protein] + NADP+  (cytosol)
   Genes: SEEE8B1_RS45375

109. 3-hydroxyacyl-[acyl-carrier-protein] dehydratase (n-C10:0), EC 4.2.1.59
   (R)-3-Hydroxydecanoyl-[acyl-carrier protein] -> H2O + trans-Dec-2-enoyl-[acyl-carrier protein]  (cytosol)

110. enoyl-[acyl-carrier-protein] reductase (NADH) (n-C10:0), EC 1.3.1.9
   H+ + NADH + trans-Dec-2-enoyl-[acyl-carrier protein] -> Decanoyl-ACP (n-C10:0ACP) + NAD+  (cytosol)
   Genes: SEEE8B1_RS28135

111. 3-oxoacyl-[acyl-carrier-protein] synthase (n-C12:0), EC 2.3.1.41
   Decanoyl-ACP (n-C10:0ACP) + H+ + Malonyl-[acyl-carrier protein] -> 3-Oxododecanoyl-[acyl-carrier protein] + acyl carrier protein + CO2  (cytosol)
   Genes: (SEEE8B1_RS45365 and SEEE8B1_RS45385) or SEEE8B1_RS33180

112. 3-oxoacyl-[acyl-carrier-protein] reductase (n-C12:0), EC 1.1.1.100
   3-Oxododecanoyl-[acyl-carrier protein] + H+ + NADPH <-> (R)-3-Hydroxydodecanoyl-[acyl-carrier protein] + NADP+  (cytosol)
   Genes: SEEE8B1_RS45375

113. 3-hydroxyacyl-[acyl-carrier-protein] dehydratase (n-C12:0), EC 4.2.1.59
   (R)-3-Hydroxydodecanoyl-[acyl-carrier protein] -> H2O + trans-Dodec-2-enoyl-[acyl-carrier protein]  (cytosol)

114. enoyl-[acyl-carrier-protein] reductase (NADH) (n-C12:0), EC 1.3.1.9
   H+ + NADH + trans-Dodec-2-enoyl-[acyl-carrier protein] -> Dodecanoyl-ACP (n-C12:0ACP) + NAD+  (cytosol)
   Genes: SEEE8B1_RS28135

115. 3-oxoacyl-[acyl-carrier-protein] synthase (n-C14:0), EC 2.3.1.41
   Dodecanoyl-ACP (n-C12:0ACP) + H+ + Malonyl-[acyl-carrier protein] -> 3-Oxotetradecanoyl-[acyl-carrier protein] + acyl carrier protein + CO2  (cytosol)
   Genes: (SEEE8B1_RS45365 and SEEE8B1_RS45385) or SEEE8B1_RS33180

116. 3-oxoacyl-[acyl-carrier-protein] reductase (n-C14:0), EC 1.1.1.100
   3-Oxotetradecanoyl-[acyl-carrier protein] + H+ + NADPH <-> (R)-3-Hydroxytetradecanoyl-[acyl-carrier protein] + NADP+  (cytosol)
   Genes: SEEE8B1_RS45375

117. 3-hydroxyacyl-[acyl-carrier-protein] dehydratase (n-C14:0), EC 4.2.1.59
   (R)-3-Hydroxytetradecanoyl-[acyl-carrier protein] -> H2O + trans-Tetradec-2-enoyl-[acyl-carrier protein]  (cytosol)

118. enoyl-[acyl-carrier-protein] reductase (NADH) (n-C14:0), EC 1.3.1.9
   H+ + NADH + trans-Tetradec-2-enoyl-[acyl-carrier protein] -> Myristoyl-ACP (n-C14:0ACP) + NAD+  (cytosol)
   Genes: SEEE8B1_RS28135

119. 3-oxoacyl-[acyl-carrier-protein] synthase (n-C16:0), EC 2.3.1.41
   H+ + Malonyl-[acyl-carrier protein] + Myristoyl-ACP (n-C14:0ACP) -> 3-Oxohexadecanoyl-[acyl-carrier protein] + acyl carrier protein + CO2  (cytosol)
   Genes: (SEEE8B1_RS45365 and SEEE8B1_RS45385) or SEEE8B1_RS33180

120. 3-oxoacyl-[acyl-carrier-protein] reductase (n-C16:0), EC 1.1.1.100
   3-Oxohexadecanoyl-[acyl-carrier protein] + H+ + NADPH <-> R-3-hydroxypalmitoyl-[acyl-carrier protein] + NADP+  (cytosol)
   Genes: SEEE8B1_RS45375

121. 3-hydroxyacyl-[acyl-carrier-protein] dehydratase (n-C16:0), EC 4.2.1.59
   R-3-hydroxypalmitoyl-[acyl-carrier protein] -> H2O + trans-Hexadec-2-enoyl-[acyl-carrier protein]  (cytosol)

122. enoyl-[acyl-carrier-protein] reductase (NADH) (n-C16:0), EC 1.3.1.9
   H+ + NADH + trans-Hexadec-2-enoyl-[acyl-carrier protein] -> NAD+ + Palmitoyl-ACP (n-C16:0ACP)  (cytosol)
   Genes: SEEE8B1_RS28135

123. 3-oxoacyl-[acyl-carrier-protein] synthase (n-C18:0), EC 2.3.1.41
   H+ + Malonyl-[acyl-carrier protein] + Palmitoyl-ACP (n-C16:0ACP) -> 3-Oxooctadecanoyl-[acyl-carrier protein] + acyl carrier protein + CO2  (cytosol)
   Genes: SEEE8B1_RS45385 and SEEE8B1_RS45365

124. 3-oxoacyl-[acyl-carrier-protein] reductase (n-C18:0), EC 1.1.1.100
   3-Oxooctadecanoyl-[acyl-carrier protein] + H+ + NADPH <-> (R)-3-Hydroxyoctadecanoyl-[acyl-carrier protein] + NADP+  (cytosol)
   Genes: SEEE8B1_RS45375

125. 3-hydroxyacyl-[acyl-carrier-protein] dehydratase (n-C18:0), EC 4.2.1.59
   (R)-3-Hydroxyoctadecanoyl-[acyl-carrier protein] -> H2O + trans-octadec-2-enoyl-[acyl-carrier protein]  (cytosol)

126. enoyl-[acyl-carrier-protein] reductase (NADH) (n-C18:0), EC 1.3.1.9
   H+ + NADH + trans-octadec-2-enoyl-[acyl-carrier protein] -> NAD+ + Octadecanoyl-ACP (n-C18:0ACP)  (cytosol)
   Genes: SEEE8B1_RS28135

127. Palmitoyl Coenzyme A Hydrolase
   docosanoylcoa + H2O <-> CoA + Behenic acid + H+  (cytosol)
   Genes: WP_000425484.1 or SEEE8B1_RS46815

128. Palmitoyl Coenzyme A Hydrolase, EC 3.1.2.2
   H2O + tetracosanoyl-CoA (n-C24:0CoA) <-> CoA + H+ + lignocerate  (cytosol)
   Genes: SEEE8B1_RS46815 or WP_000425484.1

129. RE3237
   H2O + nervonyl coenzyme A <-> CoA + H+ + nervonate  (cytosol)
   Genes: SEEE8B1_RS46815 or WP_000425484.1

130. RE3238
   11-cis-eicosenoyl-CoA + H2O <-> Eicosenoic acid + CoA + H+  (cytosol)
   Genes: SEEE8B1_RS46815 or WP_000425484.1

131. RE3239
   cis-13-docosenoyl-CoA + H2O <-> CoA + docosenoic acid (C22:1) + H+  (cytosol)
   Genes: WP_000425484.1 or SEEE8B1_RS46815

Subsystem: Fatty acid synthesis